A KEGG organism pathway
Organism: Cryptococcus deneoformans B-3501A (Eukaryotes > Fungi > Basidiomycetes > Tremellomycetes)
Genes are placed on KEGG's reference pathway by orthology. The organism may not use every step.

## Reaction sequence 1
(1) Formaldehyde => Glycerone. D-Xylulose 5-phosphate + Formaldehyde <=> D-Glyceraldehyde 3-phosphate + Glycerone (R01440, EC 2.2.1.3). Catalysed by dihydroxyacetone synthase: CNBM1610, CNBE0050.
(2) Glycerone => Glycerone phosphate. ATP + Glycerone <=> ADP + Glycerone phosphate (R01011, EC 2.7.1.29). Catalysed by triose/dihydroxyacetone kinase / FAD-AMP lyase (cyclizing): CNBC3010, CNBA7870.
(3) Glycerone phosphate <=> D-Fructose 1,6-bisphosphate. D-Fructose 1,6-bisphosphate <=> Glycerone phosphate + D-Glyceraldehyde 3-phosphate (R01068, EC 4.1.2.13). Catalysed by fructose-bisphosphate aldolase, class II: CNBC5390, CNBB5380.
(4) D-Fructose 1,6-bisphosphate => D-Fructose 6-phosphate. D-Fructose 1,6-bisphosphate + H2O <=> D-Fructose 6-phosphate + Orthophosphate (R00762, EC 3.1.3.11). Catalysed by fructose-1,6-bisphosphatase I: CNBA0460.

## Reaction sequence 2 (genes listed for only part of it)
(1) 3-Phospho-D-glycerate => 3-Phosphonooxypyruvate. 3-Phospho-D-glycerate + NAD+ <=> 3-Phosphonooxypyruvate + NADH + H+ (R01513, EC 1.1.1.95). Catalysed by D-3-phosphoglycerate dehydrogenase / 2-oxoglutarate reductase: CNBA7340.
(2) 3-Phosphonooxypyruvate => O-Phospho-L-serine. O-Phospho-L-serine + 2-Oxoglutarate <=> 3-Phosphonooxypyruvate + L-Glutamate (R04173, EC 2.6.1.52). Catalysed by phosphoserine aminotransferase: CNBL0630.
(3) O-Phospho-L-serine => L-Serine. Reaction R00582. No gene is listed for this step.

## Further reactions
  Glycine => L-Serine. 5,10-Methylenetetrahydrofolate + Glycine + H2O <=> Tetrahydrofolate + L-Serine (R00945, EC 2.1.2.1). Catalysed by glycine hydroxymethyltransferase: CNBJ3100.
  L-Serine => Hydroxypyruvate. L-Serine + Glyoxylate <=> Hydroxypyruvate + Glycine (R00588, EC 2.6.1.45). Catalysed by alanine-glyoxylate transaminase / serine-glyoxylate transaminase / serine-pyruvate transaminase: CNBI1360.
  2-Phospho-D-glycerate <=> Phosphoenolpyruvate. 2-Phospho-D-glycerate <=> Phosphoenolpyruvate + H2O (R00658, EC 4.2.1.11). Catalysed by enolase 1/2/3: CNBC7070, CNBE5270.
  Acetate <=> Acetyl phosphate. ATP + Acetate <=> ADP + Acetyl phosphate (R00315, EC 2.7.2.1). Catalysed by acetate kinase: CNBN1520.
  Acetate <=> Acetyl-CoA. ATP + Acetate + CoA <=> AMP + Diphosphate + Acetyl-CoA (R00235, EC 6.2.1.1). Catalysed by acetyl-CoA synthetase: CNBA7580.
  D-Fructose 6-phosphate => D-Fructose 1,6-bisphosphate. ATP + D-Fructose 6-phosphate <=> ADP + D-Fructose 1,6-bisphosphate (R00756, EC 2.7.1.11). Catalysed by 6-phosphofructokinase 1: CNBJ2390.
  L-Serine => 5,10-Methylenetetrahydromethanopterin. L-Serine + 5,6,7,8-Tetrahydromethanopterin <=> 5,10-Methylenetetrahydromethanopterin + Glycine + H2O (R09099, EC 2.1.2.1). Catalysed by glycine hydroxymethyltransferase: CNBJ3100.
  2-Phospho-D-glycerate <=> 3-Phospho-D-glycerate (R01518, EC 5.4.2.12). Catalysed by 2,3-bisphosphoglycerate-independent phosphoglycerate mutase: CNBK3140.
  Formate => CO2. Formate + NAD+ <=> H+ + CO2 + NADH (R00519, EC 1.17.1.9). Catalysed by formate dehydrogenase: CNBF1330.
  S-(Hydroxymethyl)glutathione => S-Formylglutathione. S-(Hydroxymethyl)glutathione + NAD+ <=> S-Formylglutathione + NADH + H+ (R06983, EC 1.1.1.284). Catalysed by S-(hydroxymethyl)glutathione dehydrogenase / alcohol dehydrogenase: CNBM1570.
  S-Formylglutathione => Formate. S-Formylglutathione + H2O <=> Formate + Glutathione (R00527, EC 3.1.2.12). Catalysed by S-formylglutathione hydrolase: CNBM1600.

Name of this pathway: Methane metabolism - Cryptococcus deneoformans B-3501A
KEGG pathway cnb00680
Class: Metabolism > Energy metabolism

## Modules complete in this genome
  Formaldehyde assimilation, xylulose monophosphate pathway (M00344)
